One subsystem of 1400147.3 (emmamglass/ProbioticsAndWomensHealth), a genome-scale metabolic model of Enterobacter cloacae UCI 24: 38 reactions and 49 genes.
The model file names no subsystems; reactions are grouped by the subsystem or pathway that their identifiers have in BiGG, VMH, KEGG or MetaCyc, so a group may be only a fragment of its pathway.
Identifiers like ecln:ECNIH4_15230 are KEGG genes, often of other species, which seem to stand in for this genome's matching genes.

- L-Allothreonine ⇌ Glycine + Acetaldehyde in the cytosol. Rxn0-5234.M.Chlamyexp.L-Allo-Threonine (EC 4.1.2.48, 4.1.2.49, 4.1.2.5), encoded by ecln:ECNIH4_15230.
- L-Threonine ⇌ Glycine + Acetaldehyde in the cytosol. Threonine Aldolase (EC 4.1.2.5), encoded by ecln:ECNIH4_15230.
- L-Serine + Tetrahydrofolate ⇌ 5-10-Methylenetetrahydrofolate + H2O + Glycine in the cytosol. 5,10-Methylenetetrahydrofolate:glycine hydroxymethyltransferase (EC 2.1.2.1), encoded by aji:C0Z10_10315 or enl:A3UG_17000.
- Acetyl-CoA + Glycine ⇌ L-2-Amino-acetoacetate + CoA in the cytosol. Acetyl-Coa:Glycine C-Acetyltransferase (EC 2.3.1.29), encoded by ecln:ECNIH4_00795.
- NAD + L-Threonine ⇌ NADH + H+ + L-2-Amino-acetoacetate in the cytosol. L-Threonine:NAD+ oxidoreductase (EC 1.1.1.103), encoded by ecln:ECNIH4_00800.
- L-Glutamate + Glyoxalate ⇌ 2-Oxoglutarate + Glycine in the cytosol. Glycine Transaminase (EC 2.6.1.4, 2.6.1.44), encoded by tfr:BR63_07000.
- L-Aspartate4-semialdehyde + L-Glutamate ⇌ 2-Oxoglutarate + L-2,4-Diaminobutyrate in the cytosol. L-2,4-diaminobutyrate:2-oxoglutarate 4-aminotransferase (EC 2.6.1.-, 2.6.1.76), encoded by ecln:ECNIH4_07790.
- 2-Oxoglutarate + phosphoserine ⇌ L-Glutamate + 3-Phosphonooxypyruvate in the cytosol. 3Php Transaminase (EC 2.6.1.52), encoded by ecln:ECNIH4_15015.
- NAD + 3-Phosphoglycerate ⇌ 3-Phosphonooxypyruvate + NADH + H+ in the cytosol. Phosphoglycerate Dehydrogenase (EC 1.1.1.95), encoded by ecln:ECNIH4_04370.
- L-2,4-Diaminobutyrate + H+ → 1,3-Propanediamine + CO2 in the cytosol. L-2,4-diaminobutanoate carboxy-lyase (EC 4.1.1.86), encoded by eno:ECENHK_14865.
- H2O + (2S)-2-acetamido-4-aminobutanoate ⇌ Acetate + L-2,4-Diaminobutyrate in the cytosol. N2-acetyl-L-2,4-diaminobutanoate amidohydrolase (EC 3.5.1.-, 3.5.1.125), encoded by daa:AKL17_0185.
- Glyoxalate + L-Serine ⇌ Glycine + Hydroxypyruvate in the cytosol. Serine--Glyoxylate Aminotransferase (EC 2.6.1.45), encoded by tfr:BR63_07000.
- Glycine + H+ + Lipoylprotein ⇌ CO2 + S-Aminomethyldihydrolipoylprotein in the cytosol. Glycine-Cleavage Complex (Lipoylprotein), Mitochondrial (EC 1.4.4.2), encoded by ecln:ECNIH4_04415.
- S-Aminomethyldihydrolipoylprotein + Tetrahydrofolate ⇌ Dihydrolipolprotein + NH3 + 5-10-Methylenetetrahydrofolate in the cytosol. S-Aminomethyldihydrolipoylprotein:(6S)-Tetrahydrofolate Aminomethyltransferase (Ammonia-Forming) (EC 2.1.2.10), encoded by bsed:DN745_17140 or ecln:ECNIH4_04405.
- NAD + Dihydrolipolprotein ⇌ Lipoylprotein + NADH + H+ in the cytosol. dihydrolipoylprotein:NAD+ oxidoreductase (EC 1.8.1.4), encoded by ecln:ECNIH4_19005.
- NADP + Glycerate ⇌ Hydroxypyruvate + NADPH + H+ in the cytosol. D-Glycerate Dehydrogenase (EC 1.1.1.79, 1.1.1.81), encoded by ecln:ECNIH4_14400 or ecln:ECNIH4_01045.
- NAD + Glycerate ⇌ NADH + H+ + Hydroxypyruvate in the cytosol. D-Glycerate Dehydrogenase (EC 1.1.1.26, 1.1.1.29, 1.1.1.81), encoded by ecln:ECNIH4_14400 or ecln:ECNIH4_01045.
- Pyruvate + L-Serine ⇌ L-Alanine + Hydroxypyruvate in the cytosol. Serine--Pyruvate Aminotransferase (EC 2.6.1.51), encoded by tfr:BR63_07000.
- L-Homoserine + ATP → O-Phospho-L-homoserine + ADP + H+ in the cytosol. ATP:L-homoserine O-phosphotransferase (EC 2.7.1.39), encoded by ecln:ECNIH4_19500.
- H2O + O-Phospho-L-homoserine → Phosphate + L-Threonine in the cytosol. O-Phospho-L-homoserine phospho-lyase (adding water) (EC 4.2.3.1, 4.2.99.2), encoded by ecln:ECNIH4_19495 or chyo:CHH_0674.
- L-Threonine → NH3 + 2-Oxobutyrate in the cytosol. L-serine dehydratase (EC 4.3.1.19), encoded by mtua:CSH63_19600 or ecln:ECNIH4_22025 or ecln:ECNIH4_03270.
- Ectoine + H2O ⇌ (2S)-2-acetamido-4-aminobutanoate in the cytosol. R09800 (EC 3.5.4.44), encoded by hsi:BOX17_04125 or hli:HLI_13335.
- phosphoserine + H2O → Phosphate + L-Serine in the cytosol. L-O-Phosphoserine phosphohydrolase (EC 3.1.3.3), encoded by ecln:ECNIH4_19590 or sfc:Spiaf_2755.
- L-Serine + H+ + H2S ⇌ H2O + L-Cysteine in the cytosol. L-Serine Hydro-Lyase (Adding Hydrogen Sulfide, L-Cysteine-Forming) (EC 4.2.1.22), encoded by ecln:ECNIH4_13225.
- L-Serine + Homocysteine ⇌ H2O + (2R)-2-azaniumyl-4-{[(2R)-2-azaniumyl-2-carboxylatoethyl]sulfanyl}butanoate in the cytosol. CYSTATHIONINE-BETA-SYNTHASE-RXN (EC 4.2.1.22), encoded by ecln:ECNIH4_13225.
- L-Serine → NH3 + Pyruvate in the cytosol. L-Serine Ammonia-Lyase (EC 4.2.1.13, 4.3.1.17, 4.3.1.19), encoded by mtua:CSH63_19600 or ecln:ECNIH4_22025 or ecln:ECNIH4_03270 or ecln:ECNIH4_09515 or ecln:ECNIH4_04795.
- L-Serine + Indoleglycerol phosphate ⇌ H2O + L-Tryptophan + Glyceraldehyde3-phosphate in the cytosol. Tryptophan Synthase (EC 4.2.1.20), encoded by ecln:ECNIH4_10515 or ecln:ECNIH4_10510.
- L-Serine + CDP-diacylglycerol ⇌ CMP + H+ + ps_BS in the cytosol. Cdp-Diacylglycerol:L-Serine 3-Phosphatidyltransferase (EC 2.7.8.8), encoded by ecln:ECNIH4_05975.
- Aminoacetone + H2O + O2 → NH3 + H2O2 + 2-Oxopropanal in the cytosol. Aminoacetone:Oxygen Oxidoreductase(Deaminating) (EC 1.4.3.21, 1.4.3.4), encoded by gak:X907_2014 or ecln:ECNIH4_12430 or vfm:VFMJ11_A1186.
- Betaine aldehyde + H2O + NAD ⇌ BET + NADH + 2 H+ in the cytosol. Betaine-Aldehyde Dehydrogenase (EC 1.2.1.8), encoded by snj:A7E77_00810 or ecln:ECNIH4_16705 or ecln:ECNIH4_04305.
- H2O + NADP + Betaine aldehyde ⇌ NADPH + 2 H+ + BET in the cytosol. P-Cumic Alcohol:Nadp+ Oxidoreductase (EC 1.2.1.8), encoded by snj:A7E77_00810 or ecln:ECNIH4_16705 or ecln:ECNIH4_04305.
- NAD + L-Homoserine ⇌ NADH + H+ + L-Aspartate4-semialdehyde in the cytosol. Homoserine Dehydrogenase (EC 1.1.1.3), encoded by ecln:ECNIH4_19505 or ecln:ECNIH4_22185.
- 4-Phospho-L-aspartate + NADPH + H+ ⇌ NADP + Phosphate + L-Aspartate4-semialdehyde in the cytosol. Aspartate-Semialdehyde Dehydrogenase (EC 1.2.1.11), encoded by ecln:ECNIH4_12580 or pds:CAY62_09780 or ecln:ECNIH4_01755 or kci:CKCE_0405.
- NADP + L-Homoserine ⇌ NADPH + H+ + L-Aspartate4-semialdehyde in the cytosol. Homoserine Dehydrogenase (EC 1.1.1.3), encoded by ecln:ECNIH4_19505 or ecln:ECNIH4_22185.
- ATP + L-Aspartate ⇌ ADP + 4-Phospho-L-aspartate in the cytosol. Aspartate Kinase (EC 2.7.2.4), encoded by ecln:ECNIH4_19505 or ecln:ECNIH4_22185 or ecln:ECNIH4_21560.
- D-Serine → NH3 + Pyruvate in the cytosol. D-Serine Ammonia-Lyase (EC 4.3.1.18), encoded by ecln:ECNIH4_00345.
- H2O + Cystathionine → NH3 + L-Cysteine + 2-Oxobutyrate in the cytosol. Cystathionine gamma-lyase (EC 4.4.1.1), encoded by ecln:ECNIH4_13230.
- Sarcosine + H2O + O2 → H2O2 + Glycine + Formaldehyde in the cytosol. SARCOX-RXN (EC 1.5.3.1), encoded by aswu:HUW51_15665.

Subsystem: Glycine, serine and threonine metabolism